# Oxidative phosphorylation - Campylobacter jejuni subsp. jejuni 00-2544
KEGG pathway cjen00190
Organism: Campylobacter jejuni subsp. jejuni 00-2544 (Prokaryotes > Bacteria > Campylobacterota > Campylobacter)
Derived from the reference map by orthology, which does not show that the pathway is active here.
Class: Metabolism > Energy metabolism

Reactions:
Succinate + Quinone => Fumarate + Hydroquinone. Quinone + Succinate <=> Hydroquinone + Fumarate (R02164, EC 1.3.5.1). Catalysed by succinate dehydrogenase flavoprotein subunit: N755_01955; succinate dehydrogenase iron-sulfur subunit: N755_00468; succinate dehydrogenase cytochrome b subunit: N755_00469; succinate dehydrogenase iron-sulfur subunit: frdB (N755_00443); succinate dehydrogenase subunit C: N755_00440.
Ubiquinone + NADH + H+ => Ubiquinol + NAD+. Ubiquinone + NADH + H+ + 4 H+ <=> Ubiquinol + NAD+ + 4 H+ (R11945, EC 7.1.1.2). Catalysed by NADH-quinone oxidoreductase subunit A: N755_01602; NADH-quinone oxidoreductase subunit B: N755_01601; NADH-quinone oxidoreductase subunit C: N755_01600; NADH-quinone oxidoreductase subunit D: N755_01599; NADH-quinone oxidoreductase subunit E: N755_01598; NADH-quinone oxidoreductase subunit F: N755_01597; NADH-quinone oxidoreductase subunit G: N755_01596; NADH-quinone oxidoreductase subunit H: N755_01595; NADH-quinone oxidoreductase subunit I: N755_01594; NADH-quinone oxidoreductase subunit J: N755_01593; NADH-quinone oxidoreductase subunit K: N755_01592; NADH-quinone oxidoreductase subunit L: N755_01591; NADH-quinone oxidoreductase subunit M: N755_01590; NADH-quinone oxidoreductase subunit N: N755_01589.

Other genes on the map:
N755_01186: ubiquinol cytochrome C oxidoreductase [K00411; EC 7.1.1.8]
N755_01185: ubiquinol cytochrome C oxidoreductase [K00412]
N755_01184: cytochrome C [K00413]
N755_01522: cbb3-type cytochrome c oxidase subunit I [K00404; EC 7.1.1.9]
N755_01521: peptidase S13 [K00405]
N755_01520: cytochrome B561 [K00407]
N755_01519: cytochrome Cbb3 [K00406]
N755_00075: cytochrome C oxidase subunit II [K00425; EC 7.1.1.7]
N755_00076: cytochrome C oxidase assembly protein [K00426; EC 7.1.1.7]
N755_01155: cytochrome C [K08738]
N755_00097: ATP F0F1 synthase subunit alpha [K02111; EC 7.1.2.2, 7.2.2.1]
N755_00099: ATP F0F1 synthase subunit beta [K02112; EC 7.1.2.2, 7.2.2.1]
N755_00098: ATP synthase F0F1 subunit gamma [K02115]
N755_00096: ATP F0F1 synthase subunit delta [K02113]
N755_00100: ATP synthase F0F1 subunit epsilon [K02114]
N755_01204: ATP synthase F0F1 subunit A [K02108]
N755_00094: ATP synthase F0F1 subunit B' [K02109]
N755_00095: ATP synthase F0F1 subunit B [K02109]
N755_00943: ATP F0F1 synthase subunit C [K02110]
N755_00670: inorganic pyrophosphatase [K01507; EC 3.6.1.1]
N755_01393: polyphosphate kinase [K00937; EC 2.7.4.1]

Modules complete in this genome:
Cytochrome c oxidase, cbb3-type (M00156)
NADH:quinone oxidoreductase, prokaryotes (M00144)
Cytochrome bc1 complex respiratory unit (M00151)
F-type ATPase, prokaryotes and chloroplasts (M00157)
